Pathway: Polyketide sugar unit biosynthesis - Yersinia pestis Angola
KEGG pathway ypg00523
Organism: Yersinia pestis Angola (Prokaryotes > Bacteria > Enterobacteria > Yersinia)
The steps and any description are KEGG's general ones. This genome's genes are matched to them by orthology.
Class: Metabolism > Metabolism of terpenoids and polyketides

dTDP-L-Rha biosynthesis, Glc-1P => dTDP-L-Rha (module M00793, partly present):
1) D-Glucose 1-phosphate => dTDP-glucose. dTTP + D-Glucose 1-phosphate <=> Diphosphate + dTDP-glucose (R02328, EC 2.7.7.24). Catalysed by glucose-1-phosphate thymidylyltransferase: rfbA (YpAngola_A0517).
2) dTDP-glucose => dTDP-4-oxo-6-deoxy-D-glucose. dTDP-glucose <=> dTDP-4-oxo-6-deoxy-D-glucose + H2O (R06513, EC 4.2.1.46). Catalysed by dTDP-glucose 4,6-dehydratase: rfbB (YpAngola_A0516).
3) dTDP-4-oxo-6-deoxy-D-glucose => dTDP-4-dehydro-beta-L-rhamnose. Reaction R06514. No gene is listed for this step.
4) dTDP-4-dehydro-beta-L-rhamnose => dTDP-L-rhamnose. Reaction R02777. No gene is listed for this step.
